One subsystem of SRR9220747.asm1 (Gibbons-Lab/2021_microbiome_course_data), a genome-scale metabolic model of an organism or community that the file does not name: 3 reactions and 4 genes.
The model file names no subsystems; reactions are grouped by the subsystem or pathway that their identifiers have in BiGG, VMH, KEGG or MetaCyc, so a group may be only a fragment of its pathway.

1. Phosphoribosylamine---glycine ligase, EC 6.3.4.13
   ATP + Glycine + 5-Phospho-beta-D-ribosylamine <-> ADP + N1-(5-Phospho-D-ribosyl)glycinamide + H+ + Phosphate  (cytosol)
   Genes: k141_33_58

2. Phosphoribosylformylglycinamidine cyclo-ligase, EC 6.3.3.1
   ATP + 2-(Formamido)-N1-(5-phospho-D-ribosyl)acetamidine -> ADP + 5-amino-1-(5-phospho-D-ribosyl)imidazole + Phosphate + H+  (cytosol)
   Genes: k141_33_59

3. Phosphoribosylaminoimidazole carboxylase  ATP dependent
   5-amino-1-(5-phospho-D-ribosyl)imidazole + ATP + CO2 + H2O -> 5-amino-1-(5-phospho-D-ribosyl)imidazole-4-carboxylate + ADP + 2 H+ + Phosphate  (cytosol)
   Genes: k141_33_48 and k141_33_49

Genes: k141_33_48, k141_33_49, k141_33_58, k141_33_59

Subsystem: Purine metabolism (De novo)